Cardiolipin Biosynthesis CL(16:0/18:1(9Z)/18:1(9Z)/18:1(9Z)) (SMP0083631, PW084649)

Organism: Caenorhabditis elegans
Category: Metabolic

Description
Cardiolipin (CL) is an important component of the inner mitochondrial membrane where it constitutes about 20% of the total lipid composition. It is essential for the optimal function of numerous enzymes that are involved in mitochondrial energy metabolism (Wikipedia). Cardiolipin biosynthesis occurs mainly in the mitochondria, but there also exists an alternative synthesis route for CDP-diacylglycerol that takes place in the endoplasmic reticulum. This second route may supplement this pathway. All membrane-localized enzymes are coloured dark green in the image. First, dihydroxyacetone phosphate (or glycerone phosphate) from glycolysis is used by the cytosolic enzyme glycerol-3-phosphate dehydrogenase [NAD(+)] to synthesize sn-glycerol 3-phosphate. Second, the mitochondrial outer membrane enzyme glycerol-3-phosphate acyltransferase esterifies an acyl-group to the sn-1 position of sn-glycerol 3-phosphate to form 1-acyl-sn-glycerol 3-phosphate (lysophosphatidic acid or LPA). Third, the enzyme 1-acyl-sn-glycerol-3-phosphate acyltransferase converts LPA into phosphatidic acid (PA or 1,2-diacyl-sn-glycerol 3-phosphate) by esterifying an acyl-group to the sn-2 position of the glycerol backbone. PA is then transferred to the inner mitochondrial membrane to continue cardiolipin synthesis. Fourth, magnesium-dependent phosphatidate cytidylyltransferase catalyzes the conversion of PA into CDP-diacylglycerol. Fifth, CDP-diacylglycerol--glycerol-3-phosphate 3-phosphatidyltransferase synthesizes phosphatidylglycerophosphate (PGP). Sixth, phosphatidylglycerophosphatase and protein-tyrosine phosphatase dephosphorylates PGP to form phosphatidylglycerol (PG). Last, cardiolipin synthase catalyzes the synthesis of cardiolipin by transferring a phosphatidyl group from a second CDP-diacylglycerol to PG.

Reactions
1. NADH + Dihydroxyacetone phosphate + Hydrogen Ion => NAD + Glycerol 3-phosphate; enzyme: Glycerol-3-phosphate dehydrogenase [NAD(+)], cytoplasmic (gpdh-2)
2. Palmityl-CoA + Glycerol 3-phosphate => Coenzyme A + LPA(16:0/0:0); enzyme: Probable glycerol-3-phosphate acyltransferase, mitochondrial (acl-6)
3. Oleoyl-CoA + LPA(16:0/0:0) => Coenzyme A + PA(16:0/18:1(9Z)); enzyme: Putative 1-acyl-sn-glycerol-3-phosphate acyltransferase acl-1 (acl-1)
4. Transport: PA(16:0/18:1(9Z)) [Mitochondrial Outer Membrane] => PA(16:0/18:1(9Z)) [Mitochondrial Inner Membrane]
5. PA(16:0/18:1(9Z)) + Cytidine triphosphate => CDP-DG(16:0/18:1(9Z)) + Pyrophosphate; enzyme: Phosphatidate cytidylyltransferase (cdgs-1); EC 2.7.7.41
6. CDP-DG(16:0/18:1(9Z)) + Glycerol 3-phosphate => Cytidine monophosphate + PGP(16:0/18:1(9Z)); enzyme: CDP-diacylglycerol--glycerol-3-phosphate 3-phosphatidyltransferase (pgs-1); EC 2.7.8.5
7. Water + PGP(16:0/18:1(9Z)) => PG(16:0/18:1(9Z)) + Phosphate; enzyme: Uncharacterized protein (F13D11.3)
8. CDP-DG(18:1(9Z)/18:1(9Z)) + PG(16:0/18:1(9Z)) => Cytidine monophosphate + CL(16:0/18:1(9Z)/18:1(9Z)/18:1(9Z)); enzyme: Probable cardiolipin synthase (CMP-forming) (crls-1)

Linked pathways
Glycolysis via Dihydroxyacetone phosphate

Proteins
Probable glycerol-3-phosphate dehydrogenase 2 (gpdh-2, P34517); Probable cardiolipin synthase (CMP-forming) (crls-1, O01916); Uncharacterized protein (F13D11.3, Q19388); CDP-diacylglycerol--glycerol-3-phosphate 3-phosphatidyltransferase (pgs-1, Q9BL79); Phosphatidate cytidylyltransferase (cdgs-1, P53439); Putative 1-acyl-sn-glycerol-3-phosphate acyltransferase acl-1 (acl-1, Q93841); Probable glycerol-3-phosphate acyltransferase, mitochondrial (acl-6, Q22949)

Metabolites
CDP-DG(16:0/18:1(9Z)); CDP-DG(18:1(9Z)/18:1(9Z)); CL(16:0/18:1(9Z)/18:1(9Z)/18:1(9Z)); Coenzyme A; Cytidine monophosphate; Cytidine triphosphate; Dihydroxyacetone phosphate; Glycerol 3-phosphate; Hydrogen Ion; LPA(16:0/0:0); NAD; NADH; Oleoyl-CoA; PA(16:0/18:1(9Z)); PG(16:0/18:1(9Z)); PGP(16:0/18:1(9Z)); Palmityl-CoA; Phosphate; Pyrophosphate; Water